One subsystem of E. coli iJR904 (bioasp/meneco-pp), a genome-scale metabolic model of an organism or community that the file does not name: 12 reactions.
The model file names no subsystems; reactions are grouped by the subsystem or pathway that their identifiers have in BiGG, VMH, KEGG or MetaCyc, so a group may be only a fragment of its pathway.

1. Murein D,D-carboxypeptidase (murein5px4px4p) (periplasm), EC 3.4.16.4
   H2O + Three disacharide linked murein units (pentapeptide crosslinked tetrapeptide (A2pm->D-ala) tetrapeptide corsslinked tetrapeptide (A2pm->D-ala)) (middle of chain) -> Three disacharide linked murein units (tetrapeptide crosslinked tetrapeptide (A2pm->D-ala) & tetrapeptide corsslinked tetrapeptide (A2pm->D-ala)) (middle of chain) + ala-D  (periplasm)

2. Murein L,D-carboxypeptidase (murein5px3p) (periplasm), EC 3.4.17.13
   H2O + Two disacharide linked murein units, pentapeptide corsslinked tripeptide (A2pm->A2pm) (middle of chain) -> D-Alanyl-D-alanine + Two disacharide linked murein units, tripeptide crosslinked tripeptide (A2pm->A2pm) (middle of chain)  (periplasm)

3. Murein polymerizing transglycosylase
   2 Undecaprenyl-diphospho-N-acetylmuramoyl-(N-acetylglucosamine)-L-ala-D-glu-meso-2,6-diaminopimeloyl-D-ala-D-ala [cytosol] -> 2 H+ [cytosol] + 2 Undecaprenyl diphosphate [cytosol] + Two linked disacharide pentapeptide murein units (uncrosslinked, middle of chain) [periplasm]

4. Murein crosslinking transpeptidase 1A:(A2pm->D-ala) (periplasm)
   Two linked disacharide pentapeptide murein units (uncrosslinked, middle of chain) -> Two disacharide linked murein units, pentapeptide crosslinked tetrapeptide (A2pm->D-ala) (middle of chain) + ala-D  (periplasm)

5. Murein D,D-carboxypeptidase (murein5px4p) (periplasm), EC 3.4.16.4
   H2O + Two disacharide linked murein units, pentapeptide crosslinked tetrapeptide (A2pm->D-ala) (middle of chain) -> Two disacharide linked murein units, tetrapeptide corsslinked tetrapeptide (A2pm->D-ala) (middle of chain) + ala-D  (periplasm)

6. Murein L,D-carboxypeptidase (murein5px4p) (periplasm), EC 3.4.17.13
   H2O + Two disacharide linked murein units, pentapeptide crosslinked tetrapeptide (A2pm->D-ala) (middle of chain) -> D-Alanyl-D-alanine + Two disacharide linked murein units, tripeptide crosslinked tetrapeptide (A2pm->D-ala) (middle of chain)  (periplasm)

7. Murein D,D-carboxypeptidase (murein5p5p) (periplasm), EC 3.4.16.4
   H2O + Two linked disacharide pentapeptide murein units (uncrosslinked, middle of chain) -> Two linked disacharide pentapeptide and tetrapeptide murein units (uncrosslinked, middle of chain) + ala-D  (periplasm)

8. Murein D,D-carboxypeptidase (murein5p4p) (periplasm), EC 3.4.16.4
   H2O + Two linked disacharide pentapeptide and tetrapeptide murein units (uncrosslinked, middle of chain) -> Two linked disacharide tetrapeptide murein units (uncrosslinked, middle of chain) + ala-D  (periplasm)

9. Murein L,D-carboxypeptidase (murein4p4p) (periplasm), EC 3.4.17.13
   H2O + Two linked disacharide tetrapeptide murein units (uncrosslinked, middle of chain) -> Two linked disacharide tetrapeptide and tripeptide murein units (uncrosslinked, middle of chain) + ala-D  (periplasm)

10. Murein L,D-carboxypeptidase (murein5p5p) (periplasm), EC 3.4.17.13
   H2O + Two linked disacharide pentapeptide murein units (uncrosslinked, middle of chain) -> D-Alanyl-D-alanine + Two linked disacharide pentapeptide and tripeptide murein units (uncrosslinked, middle of chain)  (periplasm)

11. Murein D,D-carboxypeptidase (murein5p3p) (periplasm), EC 3.4.16.4
   H2O + Two linked disacharide pentapeptide and tripeptide murein units (uncrosslinked, middle of chain) -> Two linked disacharide tetrapeptide and tripeptide murein units (uncrosslinked, middle of chain) + ala-D  (periplasm)

12. Murein polymerizing transglycosylase 2 (three linked units)
   Undecaprenyl-diphospho-N-acetylmuramoyl-(N-acetylglucosamine)-L-ala-D-glu-meso-2,6-diaminopimeloyl-D-ala-D-ala [cytosol] + Two linked disacharide pentapeptide murein units (uncrosslinked, middle of chain) [periplasm] -> Three linked disacharide pentapeptide murein units (uncrosslinked, middle of chain) [periplasm] + H+ [cytosol] + Undecaprenyl diphosphate [cytosol]

Subsystem: Murein Biosynthesis